Pathway: Microbial metabolism in diverse environments - Rickettsia felis
KEGG pathway rfe01120
Organism: Rickettsia felis (Prokaryotes > Bacteria > Alphaproteobacteria > Rickettsia)
Genes are placed on KEGG's reference pathway by orthology. The organism may not use every step.
Class: Pathway map

Phosphate acetyltransferase-acetate kinase pathway, acetyl-CoA => acetate (module M00579, complete in this genome)
(1) Acetyl-CoA <=> Acetyl phosphate. Acetyl-CoA + Orthophosphate <=> CoA + Acetyl phosphate (R00230, EC 2.3.1.8). Catalysed by phosphate acetyltransferase: pta (RF_0096).
(2) Acetyl phosphate <=> Acetate. ATP + Acetate <=> ADP + Acetyl phosphate (R00315, EC 2.7.2.1). Catalysed by acetate kinase: ackA (RF_0097).

CAM (Crassulacean acid metabolism), light (module M00169, complete in this genome)
(1) (S)-Malate <=> Pyruvate + CO2. (S)-Malate + NADP+ <=> Pyruvate + CO2 + NADPH + H+ (R00216, EC 1.1.1.40). Catalysed by malate dehydrogenase (oxaloacetate-decarboxylating)(NADP+): tme (RF_0584).
(2) Pyruvate <=> Phosphoenolpyruvate. ATP + Pyruvate + Orthophosphate <=> AMP + Phosphoenolpyruvate + Diphosphate (R00206, EC 2.7.9.1). Catalysed by pyruvate, orthophosphate dikinase: ppdK (RF_0735).

Reductive citrate cycle (Arnon-Buchanan cycle) (module M00173, partly present)
(1) Acetyl-CoA <=> Pyruvate. Reaction R01196 or R10866. No gene is listed for this step.
(2) Pyruvate <=> Phosphoenolpyruvate. Reaction R00206 (ppdK), as in step 2 of module M00169.
(3) Phosphoenolpyruvate <=> Oxaloacetate. Reaction R00345. No gene is listed for this step.
(4) Oxaloacetate <=> (S)-Malate. (S)-Malate + NAD+ <=> Oxaloacetate + NADH + H+ (R00342, EC 1.1.1.37). Catalysed by malate dehydrogenase: mdh (RF_0590).
(5) (S)-Malate <=> Fumarate. (S)-Malate <=> Fumarate + H2O (R01082, EC 4.2.1.2). Catalysed by fumarate hydratase, class II: fumC (RF_0273).
(6) Fumarate <=> Succinate. Quinone + Succinate <=> Hydroquinone + Fumarate (R02164, EC 1.3.5.1). Catalysed by succinate dehydrogenase flavoprotein subunit: sdhA (RF_1159); succinate dehydrogenase iron-sulfur subunit: sdhB (RF_0136); succinate dehydrogenase cytochrome b subunit: sdhC (RF_1163); succinate dehydrogenase membrane anchor subunit: sdhD (RF_1161).
(7) Succinate <=> Succinyl-CoA. ATP + Succinate + CoA <=> ADP + Orthophosphate + Succinyl-CoA (R00405, EC 6.2.1.5). Catalysed by succinyl-CoA synthetase alpha subunit: sucD (RF_0664); succinyl-CoA synthetase beta subunit: sucC (RF_0665).
(8) Succinyl-CoA <=> 2-Oxoglutarate. Reaction R01197. No gene is listed for this step.
(9) 2-Oxoglutarate <=> Isocitrate. Isocitrate + NADP+ <=> 2-Oxoglutarate + CO2 + NADPH + H+ (R00267, EC 1.1.1.42). Catalysed by isocitrate dehydrogenase: icd (RF_1015).
(10) Isocitrate <=> cis-Aconitate. Isocitrate <=> cis-Aconitate + H2O (R01900, EC 4.2.1.3). Catalysed by aconitate hydratase: acnA (RF_1264).
(11) cis-Aconitate <=> Citrate. Citrate <=> cis-Aconitate + H2O (R01325, EC 4.2.1.3). Catalysed by aconitate hydratase: acnA.
(12) Citrate <=> (3S)-Citryl-CoA. Reaction R01322. No gene is listed for this step.
(13) (3S)-Citryl-CoA <=> Oxaloacetate + Acetyl-CoA. Reaction R00354. No gene is listed for this step.

Further reactions
* 3-Hydroxypropionyl-CoA <=> Propenoyl-CoA. 3-Hydroxypropionyl-CoA <=> Propenoyl-CoA + H2O (R03045, EC 4.2.1.17). Catalysed by 3-hydroxyacyl-CoA dehydrogenase / enoyl-CoA hydratase / 3-hydroxybutyryl-CoA epimerase: fadB (RF_0890).
* Propanoyl-CoA <=> (S)-Methylmalonyl-CoA. ATP + Propanoyl-CoA + HCO3- <=> ADP + Orthophosphate + (S)-Methylmalonyl-CoA (R01859, EC 6.4.1.3). Catalysed by propionyl-CoA carboxylase alpha subunit: accC (RF_0419); propionyl-CoA carboxylase beta subunit: pccB (RF_0418).
* Crotonoyl-CoA <=> (S)-3-Hydroxybutanoyl-CoA. (S)-3-Hydroxybutanoyl-CoA <=> Crotonoyl-CoA + H2O (R03026, EC 4.2.1.17). Catalysed by 3-hydroxyacyl-CoA dehydrogenase / enoyl-CoA hydratase / 3-hydroxybutyryl-CoA epimerase: fadB.
* (S)-3-Hydroxybutanoyl-CoA <=> Acetoacetyl-CoA. (S)-3-Hydroxybutanoyl-CoA + NAD+ <=> Acetoacetyl-CoA + NADH + H+ (R01975, EC 1.1.1.35). Catalysed by 3-hydroxyacyl-CoA dehydrogenase / enoyl-CoA hydratase / 3-hydroxybutyryl-CoA epimerase: fadB.
* Acetoacetyl-CoA <=> Acetyl-CoA. 2 Acetyl-CoA <=> CoA + Acetoacetyl-CoA (R00238, EC 2.3.1.9). Catalysed by acetyl-CoA C-acetyltransferase: paaJ (RF_0163).
* Acetoacetyl-CoA <=> (R)-3-Hydroxybutanoyl-CoA. (R)-3-Hydroxybutanoyl-CoA + NADP+ <=> Acetoacetyl-CoA + NADPH + H+ (R01977, EC 1.1.1.36). Catalysed by acetoacetyl-CoA reductase: phbB (RF_0153).
* Oxaloacetate + Acetyl-CoA <=> Citrate. Citrate + CoA <=> Acetyl-CoA + H2O + Oxaloacetate (R00351, EC 2.3.3.1). Catalysed by citrate synthase: gltA (RF_1338).
* Isocitrate <=> Oxalosuccinate. Isocitrate + NADP+ <=> Oxalosuccinate + NADPH + H+ (R01899, EC 1.1.1.42). Catalysed by isocitrate dehydrogenase: icd.
* Oxalosuccinate <=> 2-Oxoglutarate. Oxalosuccinate <=> 2-Oxoglutarate + CO2 (R00268, EC 1.1.1.42). Catalysed by isocitrate dehydrogenase: icd.
* D-Ribose 5-phosphate <=> D-Ribulose 5-phosphate (R01056, EC 5.3.1.6). Catalysed by ribose 5-phosphate isomerase B: lacA (RF_0486).
* 5-Oxopentanoate <=> Glutarate. 5-Oxopentanoate + NAD+ + H2O <=> Glutarate + NADH + H+ (R02401, EC 1.2.1.20). Catalysed by succinate-semialdehyde dehydrogenase / glutarate-semialdehyde dehydrogenase: gabD (RF_0684).
* Glycine <=> L-Serine. 5,10-Methylenetetrahydrofolate + Glycine + H2O <=> Tetrahydrofolate + L-Serine (R00945, EC 2.1.2.1). Catalysed by glycine hydroxymethyltransferase: glyA (RF_1188).
* 5-Carboxy-2-pentenoyl-CoA <=> (3S)-3-Hydroxyadipyl-CoA. 5-Carboxy-2-pentenoyl-CoA + H2O <=> (3S)-3-Hydroxyadipyl-CoA (R06942, EC 4.2.1.17). Catalysed by 3-hydroxyacyl-CoA dehydrogenase / enoyl-CoA hydratase / 3-hydroxybutyryl-CoA epimerase: fadB.
* (3S)-3-Hydroxyadipyl-CoA <=> 3-Oxoadipyl-CoA. (3S)-3-Hydroxyadipyl-CoA + NAD+ <=> 3-Oxoadipyl-CoA + NADH + H+ (R06941, EC 1.1.1.35). Catalysed by 3-hydroxyacyl-CoA dehydrogenase / enoyl-CoA hydratase / 3-hydroxybutyryl-CoA epimerase: fadB.
* 10-Formyltetrahydrofolate <=> 5,10-Methenyltetrahydrofolate. 5,10-Methenyltetrahydrofolate + H2O <=> 10-Formyltetrahydrofolate + H+ (R01655, EC 3.5.4.9). Catalysed by methylenetetrahydrofolate dehydrogenase (NADP+) / methenyltetrahydrofolate cyclohydrolase: folD (RF_0699).
* 5,10-Methenyltetrahydrofolate <=> 5,10-Methylenetetrahydrofolate. 5,10-Methylenetetrahydrofolate + NADP+ <=> 5,10-Methenyltetrahydrofolate + NADPH (R01220, EC 1.5.1.5). Catalysed by methylenetetrahydrofolate dehydrogenase (NADP+) / methenyltetrahydrofolate cyclohydrolase: folD.
* (2R)-3-Sulfolactate <=> 3-Sulfopyruvate. (2R)-3-Sulfolactate + NAD+ <=> 3-Sulfopyruvate + NADH + H+ (R07136, EC 1.1.1.37). Catalysed by malate dehydrogenase: mdh.
* L-Aspartate <=> 4-Phospho-L-aspartate. ATP + L-Aspartate <=> ADP + 4-Phospho-L-aspartate (R00480, EC 2.7.2.4). Catalysed by aspartate kinase: lysC (RF_1200).
* 4-Phospho-L-aspartate <=> L-Aspartate 4-semialdehyde. L-Aspartate 4-semialdehyde + Orthophosphate + NADP+ <=> 4-Phospho-L-aspartate + NADPH + H+ (R02291, EC 1.2.1.11). Catalysed by aspartate-semialdehyde dehydrogenase: asd (RF_0512).
* (Z)-But-2-ene-1,2,3-tricarboxylate <=> (2S,3R)-3-Hydroxybutane-1,2,3-tricarboxylate. (2S,3R)-3-Hydroxybutane-1,2,3-tricarboxylate <=> (Z)-But-2-ene-1,2,3-tricarboxylate + H2O (R04425, EC 4.2.1.99). Catalysed by aconitate hydratase A / 2-methylisocitrate dehydratase: acnA.
* Pyruvate <=> Acetyl-CoA. Pyruvate + CoA + NAD+ <=> Acetyl-CoA + CO2 + NADH + H+ (R00209, EC 1.2.1.104). Catalysed by pyruvate dehydrogenase E1 component subunit alpha: pdhA (RF_1020); pyruvate dehydrogenase E1 component subunit beta: pdhB (RF_1019); dihydrolipoyl dehydrogenase: lpdA2 (RF_0807), lpdA1 (RF_1270); pyruvate dehydrogenase E2 component (dihydrolipoyllysine-residue acetyltransferase): pdhC (RF_0761).
* Succinate semialdehyde <=> Succinate. Succinate semialdehyde + NAD+ + H2O <=> Succinate + NADH + H+ (R00713, EC 1.2.1.16). Catalysed by succinate-semialdehyde dehydrogenase / glutarate-semialdehyde dehydrogenase: gabD.
* Succinate semialdehyde <=> Succinate. Succinate semialdehyde + NADP+ + H2O <=> Succinate + NADPH + H+ (R00714, EC 1.2.1.16, 1.2.1.79). Catalysed by succinate-semialdehyde dehydrogenase / glutarate-semialdehyde dehydrogenase: gabD.
* L-Glutamate <=> 2-Oxoglutarate. L-Glutamate + NAD+ + H2O <=> 2-Oxoglutarate + Ammonia + NADH + H+ (R00243, EC 1.4.1.2). Catalysed by glutamate dehydrogenase: RF_1213.
* 2-Oxoglutarate <=> Succinyl-CoA. 2-Oxoglutarate + CoA + NAD+ <=> Succinyl-CoA + CO2 + NADH + H+ (R08549, EC 1.2.1.105). Catalysed by 2-oxoglutarate dehydrogenase E1 component: sucA (RF_1092); dihydrolipoyl dehydrogenase: lpdA2, lpdA1; 2-oxoglutarate dehydrogenase E2 component (dihydrolipoamide succinyltransferase): sucB (RF_1093).
* L-Glutamate <=> L-Glutamyl-tRNA(Glu). tRNA(Glu) + L-Glutamate + ATP <=> L-Glutamyl-tRNA(Glu) + Diphosphate + AMP (R05578, EC 6.1.1.17). Catalysed by glutamyl-tRNA synthetase: gltX2 (RF_0413), gltX1 (RF_0529).
* 5-Aminolevulinate <=> Porphobilinogen. 2 5-Aminolevulinate <=> Porphobilinogen + 2 H2O (R00036, EC 4.2.1.24). Catalysed by porphobilinogen synthase: hemB (RF_0856).
* Porphobilinogen <=> Hydroxymethylbilane. 4 Porphobilinogen + H2O <=> Hydroxymethylbilane + 4 Ammonia (R00084, EC 2.5.1.61). Catalysed by hydroxymethylbilane synthase: hemC (RF_0817).
* D-Ribose 5-phosphate <=> 5-Phospho-alpha-D-ribose 1-diphosphate. ATP + D-Ribose 5-phosphate <=> AMP + 5-Phospho-alpha-D-ribose 1-diphosphate (R01049, EC 2.7.6.1). Catalysed by ribose-phosphate pyrophosphokinase: prs (RF_0078).
* L-Serine <=> 5,10-Methylenetetrahydromethanopterin. L-Serine + 5,6,7,8-Tetrahydromethanopterin <=> 5,10-Methylenetetrahydromethanopterin + Glycine + H2O (R09099, EC 2.1.2.1). Catalysed by glycine hydroxymethyltransferase: glyA.
* 4-Hydroxybenzoate <=> Phenol. 4-Hydroxybenzoate <=> Phenol + CO2 (R01238, EC 4.1.1.61). Catalysed by flavin prenyltransferase: ubiX (RF_0859).
* L-Aspartate 4-semialdehyde <=> (2S,4S)-4-Hydroxy-2,3,4,5-tetrahydrodipicolinate. L-Aspartate 4-semialdehyde + Pyruvate <=> (2S,4S)-4-Hydroxy-2,3,4,5-tetrahydrodipicolinate + H2O (R10147, EC 4.3.3.7). Catalysed by 4-hydroxy-tetrahydrodipicolinate synthase: dapA (RF_0660).
* 3-Hydroxypimeloyl-CoA <=> 3-Oxopimeloyl-CoA. 3-Hydroxypimeloyl-CoA + NAD+ <=> 3-Oxopimeloyl-CoA + NADH + H+ (R05305, EC 1.1.1.35). Catalysed by 3-hydroxyacyl-CoA dehydrogenase / enoyl-CoA hydratase / 3-hydroxybutyryl-CoA epimerase: fadB.
* Ammonia <=> L-Glutamine. ATP + L-Glutamate + Ammonia <=> ADP + Orthophosphate + L-Glutamine (R00253, EC 6.3.1.2). Catalysed by glutamine synthetase: glnA (RF_0728).
* 3'-Phosphoadenylyl sulfate <=> Adenylyl sulfate. 3'-Phosphoadenylyl sulfate + H2O <=> Adenylyl sulfate + Orthophosphate (R00508, EC 3.1.3.7). Catalysed by 3'(2'), 5'-bisphosphate nucleotidase: cysQ (RF_0482).
* UDP-glucose <=> UDP-glucuronate. UDP-glucose + H2O + 2 NAD+ <=> UDP-glucuronate + 2 NADH + 2 H+ (R00286, EC 1.1.1.22). Catalysed by UDPglucose 6-dehydrogenase: udg (RF_1245).
* N-Succinyl-LL-2,6-diaminoheptanedioate <=> LL-2,6-Diaminoheptanedioate. N-Succinyl-LL-2,6-diaminoheptanedioate + H2O <=> Succinate + LL-2,6-Diaminoheptanedioate (R02734, EC 3.5.1.18). Catalysed by succinyl-diaminopimelate desuccinylase: dapE (RF_1376).
* LL-2,6-Diaminoheptanedioate <=> meso-2,6-Diaminoheptanedioate (R02735, EC 5.1.1.7). Catalysed by diaminopimelate epimerase: dapF (RF_0645).
* D-Allose 6-phosphate <=> D-Allulose 6-phosphate (R09030, EC 5.3.1.6). Catalysed by ribose 5-phosphate isomerase B: lacA.
* (2E)-5-Methylhexa-2,4-dienoyl-CoA <=> 3-Hydroxy-5-methylhex-4-enoyl-CoA. (2E)-5-Methylhexa-2,4-dienoyl-CoA + H2O <=> 3-Hydroxy-5-methylhex-4-enoyl-CoA (R08093, EC 4.2.1.17). Catalysed by 3-hydroxyacyl-CoA dehydrogenase / enoyl-CoA hydratase / 3-hydroxybutyryl-CoA epimerase: fadB.
* 3-Hydroxy-5-methylhex-4-enoyl-CoA <=> 5-Methyl-3-oxo-4-hexenoyl-CoA. 3-Hydroxy-5-methylhex-4-enoyl-CoA + NAD+ <=> 5-Methyl-3-oxo-4-hexenoyl-CoA + NADH + H+ (R08094, EC 1.1.1.35). Catalysed by 3-hydroxyacyl-CoA dehydrogenase / enoyl-CoA hydratase / 3-hydroxybutyryl-CoA epimerase: fadB.
* 2,3,4,5-Tetrahydrodipicolinate <=> (2S,4S)-4-Hydroxy-2,3,4,5-tetrahydrodipicolinate. 2,3,4,5-Tetrahydrodipicolinate + NAD+ + H2O <=> (2S,4S)-4-Hydroxy-2,3,4,5-tetrahydrodipicolinate + NADH + H+ (R04198, EC 1.17.1.8). Catalysed by 4-hydroxy-tetrahydrodipicolinate reductase: dapB (RF_1133).
* 2,3,4,5-Tetrahydrodipicolinate <=> (2S,4S)-4-Hydroxy-2,3,4,5-tetrahydrodipicolinate. 2,3,4,5-Tetrahydrodipicolinate + NADP+ + H2O <=> (2S,4S)-4-Hydroxy-2,3,4,5-tetrahydrodipicolinate + NADPH + H+ (R04199, EC 1.17.1.8). Catalysed by 4-hydroxy-tetrahydrodipicolinate reductase: dapB.
* 2,3,4,5-Tetrahydrodipicolinate <=> N-Succinyl-2-L-amino-6-oxoheptanedioate. Succinyl-CoA + 2,3,4,5-Tetrahydrodipicolinate + H2O <=> CoA + N-Succinyl-2-L-amino-6-oxoheptanedioate (R04365, EC 2.3.1.117). Catalysed by 2,3,4,5-tetrahydropyridine-2,6-dicarboxylate N-succinyltransferase: dapD (RF_1073).

Other genes on the map
* fdxB (RF_1064): Ferredoxin [K04755]

Modules complete in this genome
* Phosphate acetyltransferase-acetate kinase pathway, acetyl-CoA => acetate (M00579)
* CAM (Crassulacean acid metabolism), light (M00169)
